A KEGG organism pathway
Organism: Massilia sp. NR 4-1 (Prokaryotes > Bacteria > Betaproteobacteria > Massilia)
The steps and any description are KEGG's general ones. This genome's genes are matched to them by orthology.

Reaction sequence 1:
Step 1: GTP => 2,5-Diamino-6-(5-phospho-D-ribosylamino)pyrimidin-4(3H)-one. GTP + 4 H2O <=> Formate + 2,5-Diamino-6-(5-phospho-D-ribosylamino)pyrimidin-4(3H)-one + 2 Orthophosphate (R00425, EC 3.5.4.25). Catalysed by GTP cyclohydrolase II: ACZ75_00755; 3,4-dihydroxy 2-butanone 4-phosphate synthase / GTP cyclohydrolase II: ACZ75_10600.
Step 2: 2,5-Diamino-6-(5-phospho-D-ribosylamino)pyrimidin-4(3H)-one => 5-Amino-6-(5'-phosphoribosylamino)uracil. 2,5-Diamino-6-(5-phospho-D-ribosylamino)pyrimidin-4(3H)-one + H2O <=> 5-Amino-6-(5'-phosphoribosylamino)uracil + Ammonia (R03459, EC 3.5.4.26). Catalysed by diaminohydroxyphosphoribosylaminopyrimidine deaminase / 5-amino-6-(5-phosphoribosylamino)uracil reductase: ACZ75_10630.
Step 3: 5-Amino-6-(5'-phosphoribosylamino)uracil => 5-Amino-6-(5'-phospho-D-ribitylamino)uracil. 5-Amino-6-(5'-phospho-D-ribitylamino)uracil + NADP+ <=> 5-Amino-6-(5'-phosphoribosylamino)uracil + NADPH + H+ (R03458, EC 1.1.1.193). Catalysed by diaminohydroxyphosphoribosylaminopyrimidine deaminase / 5-amino-6-(5-phosphoribosylamino)uracil reductase: ACZ75_10630.
Step 4: 5-Amino-6-(5'-phospho-D-ribitylamino)uracil => 5-Amino-6-(1-D-ribitylamino)uracil. 5-Amino-6-(5'-phospho-D-ribitylamino)uracil + H2O <=> 5-Amino-6-(1-D-ribitylamino)uracil + Orthophosphate (R07280, EC 3.1.3.104). Catalysed by FMN hydrolase / 5-amino-6-(5-phospho-D-ribitylamino)uracil phosphatase: ACZ75_21450.
Step 5: New starting compound: D-Ribulose 5-phosphate => L-3,4-Dihydroxybutan-2-one 4-phosphate. D-Ribulose 5-phosphate <=> L-3,4-Dihydroxybutan-2-one 4-phosphate + Formate (R07281, EC 4.1.99.12). Catalysed by 3,4-dihydroxy 2-butanone 4-phosphate synthase: ACZ75_01055; 3,4-dihydroxy 2-butanone 4-phosphate synthase / GTP cyclohydrolase II: ACZ75_10600.
Step 6: 5-Amino-6-(1-D-ribitylamino)uracil + L-3,4-Dihydroxybutan-2-one 4-phosphate => 6,7-Dimethyl-8-(D-ribityl)lumazine. 5-Amino-6-(1-D-ribitylamino)uracil + L-3,4-Dihydroxybutan-2-one 4-phosphate <=> 6,7-Dimethyl-8-(D-ribityl)lumazine + 2 H2O + Orthophosphate (R04457, EC 2.5.1.78). Catalysed by 6,7-dimethyl-8-ribityllumazine synthase: ACZ75_10595.
Step 7: 6,7-Dimethyl-8-(D-ribityl)lumazine => Riboflavin. 2 6,7-Dimethyl-8-(D-ribityl)lumazine <=> Riboflavin + 5-Amino-6-(1-D-ribitylamino)uracil (R00066, EC 2.5.1.9). Catalysed by riboflavin synthase: ACZ75_10625.
Step 8: Riboflavin => FMN. ATP + Riboflavin <=> ADP + FMN (R00549, EC 2.7.1.26). Catalysed by riboflavin kinase / FMN adenylyltransferase: ACZ75_24930.
Step 9: FMN => FAD. ATP + FMN <=> Diphosphate + FAD (R00161, EC 2.7.7.2). Catalysed by riboflavin kinase / FMN adenylyltransferase: ACZ75_24930.

Further reactions:
* FMN => Riboflavin. FMN + H2O <=> Riboflavin + Orthophosphate (R00548, EC 3.1.3.102). Catalysed by FMN hydrolase / 5-amino-6-(5-phospho-D-ribitylamino)uracil phosphatase: ACZ75_21450.
* Reduced FMN => Dimethylbenzimidazole. Reduced FMN + Oxygen <=> Dimethylbenzimidazole + D-Erythrose 4-phosphate + H2O (R09083, EC 1.13.11.79). Catalysed by 5,6-dimethylbenzimidazole synthase: ACZ75_15335.
* Dimethylallyl phosphate + Reduced FMN => Prenylated FMNH2. Dimethylallyl phosphate + Reduced FMN <=> Prenylated FMNH2 + Orthophosphate (R11225, EC 2.5.1.129). Catalysed by flavin prenyltransferase: ACZ75_19730.
* FMN => Reduced FMN. Reduced FMN + NADP+ <=> FMN + NADPH + H+ (R05706, EC 1.5.1.38). Catalysed by FMN reductase: ACZ75_02725.
* Dimethylallyl diphosphate => Dimethylallyl phosphate. Dimethylallyl diphosphate + H2O <=> Dimethylallyl phosphate + Orthophosphate (R12896, EC 3.6.1.-). Catalysed by ADP-ribose diphosphatase: ACZ75_00685.

Compounds on the reference map, across all species:
FAD; GTP; FMN; D-Ribulose 5-phosphate; Dimethylallyl diphosphate; Riboflavin; Ribitol; Reduced riboflavin; 5-Amino-6-(5'-phosphoribosylamino)uracil; 2,5-Diamino-6-(5-phospho-D-ribosylamino)pyrimidin-4(3H)-one; FADH2; Prenol; Lumichrome; Reduced FMN; Dimethylbenzimidazole; 6,7-Dimethyl-8-(D-ribityl)lumazine; 5-Amino-6-(5'-phospho-D-ribitylamino)uracil; 5-Amino-6-(1-D-ribitylamino)uracil; 7-Hydroxy-6-methyl-8-ribityllumazine; L-3,4-Dihydroxybutan-2-one 4-phosphate; 2-Amino-5-formylamino-6-(5-phospho-D-ribosylamino)pyrimidin-4(3H)-one; 2,5-Diamino-6-(5-phospho-D-ribitylamino)pyrimidin-4(3H)-one; Dimethylallyl phosphate; Prenylated FMNH2

Name of this pathway: Riboflavin metabolism - Massilia sp. NR 4-1
KEGG pathway mnr00740
Class: Metabolism > Metabolism of cofactors and vitamins

Modules complete in this genome:
* Riboflavin biosynthesis, plants and bacteria, GTP => riboflavin/FMN/FAD (M00125)

Related pathways:
* Pentose phosphate pathway; Pentose and glucuronate interconversions; Purine metabolism; Porphyrin metabolism; Terpenoid backbone biosynthesis
